Peptide metabolism in Streptococcus mutans ST1
Subsystem of AGORA2 Streptococcus mutans ST1, a genome-scale metabolic model of Streptococcus mutans ST1, version 2.01. It holds 18 reactions and 3 genes.

1. Hydrolysis of L-alanyl-L-aspartate, EC 3.4.11.23
   L-alanyl-L-aspartate + H2O <=> L-alanine + L-aspartate  (cytosol)
   Genes: (SMU83_RS07110 or WP_002262966.1) or SMU83_RS01800
   MetaNetX MNXR63966

2. Hydrolysis of L-alanyl-L-glutamine, EC 3.4.11.23
   L-alanyl-L-glutamine + H2O <=> L-alanine + L-glutamine  (cytosol)
   Genes: (WP_002262966.1 or SMU83_RS07110) or SMU83_RS01800
   MetaNetX MNXR63967

3. Hydrolysis of L-alanyl-L-glutamate, EC 3.4.11.23
   L-alanyl-L-glutamate + H2O <=> L-alanine + L-glutamate  (cytosol)
   Genes: (SMU83_RS07110 or WP_002262966.1) or SMU83_RS01800
   MetaNetX MNXR46338

4. Hydrolysis of L-alanylglycine, EC 3.4.11.23
   L-alanylglycine + H2O <=> L-alanine + Glycine  (cytosol)
   Genes: (SMU83_RS07110 or WP_002262966.1) or SMU83_RS01800
   MetaNetX MNXR63968

5. Hydrolysis of L-alanyl-L-histidine, EC 3.4.11.23
   L-alanyl-L-histidine + H2O <=> L-alanine + L-histidine  (cytosol)
   Genes: (WP_002262966.1 or SMU83_RS07110) or SMU83_RS01800
   MetaNetX MNXR63969

6. Hydrolysis of L-alanyl-L-leucine, EC 3.4.11.23
   L-alanyl-L-leucine + H2O <=> L-alanine + L-leucine  (cytosol)
   Genes: (SMU83_RS07110 or WP_002262966.1) or SMU83_RS01800
   MetaNetX MNXR14387

7. Hydrolysis of L-alanyl-L-threonine, EC 3.4.11.23
   L-alanyl-L-threonine + H2O <=> L-alanine + L-threonine  (cytosol)
   Genes: (WP_002262966.1 or SMU83_RS07110) or SMU83_RS01800
   MetaNetX MNXR80879

8. Hydrolysis of L-methionyl-L-alanine, EC 3.4.11.23
   H2O + L-methionyl-L-alanine <=> L-alanine + L-methionine  (cytosol)
   Genes: (WP_002262966.1 or SMU83_RS07110) or SMU83_RS01800
   MetaNetX MNXR80876

9. Hydrolysis of Glycyl-L-methionine, EC 3.4.11.23
   Glycyl-L-methionine + H2O <=> Glycine + L-methionine  (cytosol)
   Genes: (WP_002262966.1 or SMU83_RS07110) or SMU83_RS01800
   MetaNetX MNXR63965

10. Hydrolysis of Glycyl-L-asparagine, EC 3.4.11.23
   Glycyl-L-asparagine + H2O <=> L-asparagine + Glycine  (cytosol)
   Genes: (SMU83_RS07110 or WP_002262966.1) or SMU83_RS01800
   MetaNetX MNXR63971

11. Hydrolysis of Glycyl-L-aspartate, EC 3.4.11.23
   Glycyl-L-aspartate + H2O <=> L-aspartate + Glycine  (cytosol)
   Genes: (SMU83_RS07110 or WP_002262966.1) or SMU83_RS01800
   MetaNetX MNXR63975

12. Hydrolysis of Glycyl-L-glutamine, EC 3.4.11.23
   Glycyl-L-glutamine + H2O <=> L-glutamine + Glycine  (cytosol)
   Genes: (SMU83_RS07110 or WP_002262966.1) or SMU83_RS01800
   MetaNetX MNXR63972

13. Hydrolysis of Glycyl-L-glutamate, EC 3.4.11.23
   Glycyl-L-glutamate + H2O <=> L-glutamate + Glycine  (cytosol)
   Genes: (SMU83_RS07110 or WP_002262966.1) or SMU83_RS01800
   MetaNetX MNXR63973

14. Hydrolysis of Glycylleucine, EC 3.4.11.2
   Glycylleucine + H2O <=> Glycine + L-leucine  (cytosol)
   Genes: (WP_002262966.1 or SMU83_RS07110) or SMU83_RS01800
   MetaNetX MNXR100349

15. Hydrolysis of Glycylphenylalanine, EC 3.4.11.2
   Glycylphenylalanine + H2O <=> Glycine + L-phenylalanine  (cytosol)
   Genes: (SMU83_RS07110 or WP_002262966.1) or SMU83_RS01800
   MetaNetX MNXR100357

16. Hydrolysis of Prolylglycine, EC 3.4.13.18
   Glycylproline + H2O <=> Glycine + L-proline  (cytosol)
   Genes: (WP_002262966.1 or SMU83_RS07110) or SMU83_RS01800
   MetaNetX MNXR100360

17. Hydrolysis of Glycyl-L-tyrosine, EC 3.4.11.23
   Glycyl-L-tyrosine + H2O <=> Glycine + L-tyrosine  (cytosol)
   Genes: (WP_002262966.1 or SMU83_RS07110) or SMU83_RS01800
   MetaNetX MNXR29607

18. Gly-Cys aminopeptidase
   Gly-Cys + H2O => L-cysteine + Glycine  (cytosol)
   Genes: (SMU83_RS07110 or WP_002262966.1) or SMU83_RS01800
   MetaNetX MNXR29604